Folate metabolism in Bacillus atrophaeus 1013 1
Subsystem of AGORA2 Bacillus atrophaeus 1013 1, a genome-scale metabolic model of Bacillus atrophaeus 1013 1, version 2.01. It holds 29 reactions and 38 genes.

1. 4-amino-4-deoxychorismate synthase (ADCS), EC 2.6.1.85
   chorismate + L-glutamine → 4-amino-4-deoxychorismate + L-glutamate  (cytosol)
   Genes: 723888.3.4175_21.peg or 723888.3.4176_22.peg

2. 4-aminobenzoate synthase (ADCL), EC 4.1.3.38
   4-amino-4-deoxychorismate → 4-Aminobenzoate + proton + Pyruvate  (cytosol)
   Genes: 723888.3.4174.peg

3. dihydropteroate synthase (DHPS), EC 2.5.1.15
   2-Amino-4-hydroxy-6-hydroxymethyl-7,8-dihydropteridine + 4-Aminobenzoate → Dihydropteroate + Water  (cytosol)
   Genes: (BATR131_RS19705 or WP_003328546.1) or WP_004429779.1

4. dihydrofolate synthase (DHFS), EC 6.3.2.12
   ATP + Dihydropteroate + L-glutamate → ADP + 7,8-Dihydrofolate + proton + hydrogenphosphate  (cytosol)
   Genes: 723888.3.3089_11_19.peg

5. dihydrofolate reductase (DHFOR2), EC 1.5.1.3
   7,8-Dihydrofolate + Nicotinamide adenine dinucleotide phosphate ⇌ Folate + Nicotinamide adenine dinucleotide phosphate - reduced  (cytosol)
   Genes: WP_003325705.1 or BATR131_RS16955

6. Dihydrofolate Reductase (DHFR), EC 1.5.1.3
   7,8-Dihydrofolate + proton + Nicotinamide adenine dinucleotide phosphate - reduced ⇌ Nicotinamide adenine dinucleotide phosphate + 5,6,7,8-Tetrahydrofolate  (cytosol)
   Genes: 723888.3.2725_12.peg or 723888.3.3585_12.peg

7. 5-Formyltetrahydrofolate:L-glutamate N-formiminotransferase (5MTHFGLUNFT)
   5-formyltetrahydrofolate(2-) + L-glutamate ⇌ proton + N-Formyl-L-glutamate + 5,6,7,8-Tetrahydrofolate  (cytosol)
   Genes: BATR131_RS05745 or WP_010788572.1

8. TetrahydrofolateL-glutamate gamma-ligase (ADP-forming) (FPGS_tm), EC 6.3.2.17
   ATP + L-glutamate + 5,6,7,8-Tetrahydrofolate → ADP + proton + hydrogenphosphate + Tetrahydrofolyl-[Glu](2)  (cytosol)
   Genes: 723888.3.3089_11_19.peg

9. Glutamate formiminotransferase (EC 2.1.2.5) @ Glutamate formyltransferase (GLUFORT)
   5-Formiminotetrahydrofolate + L-glutamate ⇌ N-Formimidoyl-L-glutamate + proton + 5,6,7,8-Tetrahydrofolate  (cytosol)
   Genes: WP_010788572.1 or BATR131_RS05745

10. Glycine Cleavage System (GLYCL), EC 2.1.2.10
   Glycine + Nicotinamide adenine dinucleotide + 5,6,7,8-Tetrahydrofolate → Carbon dioxide + 5,10-Methylenetetrahydrofolate + Nicotinamide adenine dinucleotide - reduced + Ammonium  (cytosol)
   Genes: BATR131_RS19115 or WP_003328465.1

11. methylenetetrahydrofolate reductase NADPH2 (METFR), EC 1.5.1.20
   5-Methyltetrahydrofolate + Nicotinamide adenine dinucleotide phosphate ⇌ 2 proton + 5,10-Methylenetetrahydrofolate + Nicotinamide adenine dinucleotide phosphate - reduced  (cytosol)
   Genes: BATR131_RS03360

12. Methylenetetrahydrofolate Dehydrogenase (NADP) (MTHFD), EC 1.5.1.5
   5,10-Methylenetetrahydrofolate + Nicotinamide adenine dinucleotide phosphate ⇌ 5,10-Methenyltetrahydrofolate + Nicotinamide adenine dinucleotide phosphate - reduced  (cytosol)
   Genes: BATR131_RS09235 and BATR131_RS09235

13. aminomethyltransferase (FOMETR)
   5-formyltetrahydrofolate(2-) + proton ⇌ Water + 5,10-Methenyltetrahydrofolate  (cytosol)
   Genes: WP_003328465.1 or BATR131_RS19115

14. Methenyltetrahydrofolate Cyclohydrolase (MTHFC), EC 3.5.4.9
   Water + 5,10-Methenyltetrahydrofolate ⇌ 10-Formyltetrahydrofolate + proton  (cytosol)
   Genes: BATR131_RS09235 and BATR131_RS09235

15. Folylpolyglutamate Synthetase (10Fthf) (FPGS7), EC 6.3.2.17
   10-Formyltetrahydrofolate + ATP + 4 L-glutamate → 10-formyltetrahydrofolate-[Glu](5) + ADP + 3 Water + proton + hydrogenphosphate  (cytosol)
   Genes: BATR131_RS14600 and BATR131_RS14600

16. formyltetrahydrofolate deformylase (FTHFD), EC 3.5.1.10
   10-Formyltetrahydrofolate + Water → Formate + proton + 5,6,7,8-Tetrahydrofolate  (cytosol)
   Genes: BATR131_RS04395 or WP_003327388.1

17. rxn03005 (THFHL)
   N2-Formyl-N1-(5-phospho-D-ribosyl)glycinamide + 2 proton + 5,6,7,8-Tetrahydrofolate ⇌ N1-(5-Phospho-D-ribosyl)glycinamide + Water + 5,10-Methenyltetrahydrofolate  (cytosol)
   Genes: BATR131_RS19115 or WP_003328465.1

18. dihydropteroate synthase (FOLD3), EC 2.5.1.15
   2-Amino-4-hydroxy-6-hydroxymethyl-7,8-dihydropteridine diphosphate + 4-Aminobenzoate → Dihydropteroate + Diphosphate  (cytosol)
   Genes: 723888.3.4173.peg

19. alkaline phosphatase (Dihydroneopterin) (AKP1), EC 3.1.3.1
   7,8-dihydroneopterin 3-triphosphate(4-) + 3 Water → Dihydroneopterin + 2 proton + 3 hydrogenphosphate  (cytosol)
   Genes: WP_034718108.1 or WP_003327819.1 or BATR131_RS00095 or BATR131_RS00390 or WP_003327981.1

20. dihydroneopterin aldolase (DHNPA), EC 4.1.2.25
   Dihydroneopterin → 2-Amino-4-hydroxy-6-hydroxymethyl-7,8-dihydropteridine + glycolaldehyde  (cytosol)
   Genes: 723888.3.4172_7.peg

21. 2-amino-4-hydroxy-6-hydroxymethyldihydropteridine diphosphokinase (HPPK), EC 2.7.6.3
   2-Amino-4-hydroxy-6-hydroxymethyl-7,8-dihydropteridine + ATP → 2-Amino-4-hydroxy-6-hydroxymethyl-7,8-dihydropteridine diphosphate + AMP + proton  (cytosol)
   Genes: 723888.3.2190_1.peg or 723888.3.4171.peg

22. Meso-diaminopimelate D-dehydrogenase (DAPMDH), EC 1.4.1.16
   meso-2,6-Diaminoheptanedioate + Water + Nicotinamide adenine dinucleotide phosphate ⇌ proton + L-2-Amino-6-oxopimelate + Nicotinamide adenine dinucleotide phosphate - reduced + Ammonium  (cytosol)
   Genes: 723888.3.2066.peg

23. Dihydroneopterin triphosphate pyrophosphatase (DNTPPA), EC 3.6.1.-
   7,8-dihydroneopterin 3-triphosphate(4-) + Water → Dihydroneopterin monophosphate + proton + Diphosphate  (cytosol)

24. Dihydroneopterin monophosphate dephosphorylase (DNMPPA), EC 3.6.1.-
   Dihydroneopterin monophosphate + Water → Dihydroneopterin + hydrogenphosphate  (cytosol)

25. 5-Formethyltetrahydrofolate Cyclo-Ligase (FTHFCL), EC 6.3.3.2
   5-formyltetrahydrofolate(2-) + ATP → ADP + 5,10-Methenyltetrahydrofolate + hydrogenphosphate  (cytosol)
   Genes: BATR131_RS08945 or WP_003325408.1

26. GTP 7, 8-8, 9-Dihydrolase (r0120), EC 3.5.4.16
   GTP + Water → Formamidopyrimidine nucleoside triphosphate  (cytosol)
   Genes: BATR131_RS10400 or BATR131_RS01870 or (WP_003329142.1 or BATR131_RS19145 or BATR131_RS05125 or WP_003328458.1)

27. Formamidopyrimidine Nucleoside Triphosphate 7, 8-8, 9-Dihydrolase (r0775), EC 3.5.4.16
   Formamidopyrimidine nucleoside triphosphate + Water → 2,5-Diaminopyrimidine nucleoside triphosphate + Formate + proton  (cytosol)
   Genes: BATR131_RS10400 or BATR131_RS01870 or (WP_003328458.1 or BATR131_RS19145 or WP_003329142.1 or BATR131_RS05125)

28. GTP 7, 8-8, 9-Dihydrolase (r0777), EC 3.5.4.16
   2,5-Diaminopyrimidine nucleoside triphosphate → 2,5-Diamino-6-(5-triphosphoryl-3,4-trihydroxy-2-oxopentyl)- amino-4-oxopyrimidine  (cytosol)
   Genes: BATR131_RS10400 or BATR131_RS01870 or (BATR131_RS05125 or BATR131_RS19145 or WP_003329142.1 or WP_003328458.1)

29. 2-Amino-4-Hydroxy-6- (Erythro-1, 2, 3-Trihydroxypropyl) Dihydropteridine Triphosphate 7, 8-8, 9-Dihydrolase (r0708), EC 3.5.4.16
   7,8-dihydroneopterin 3-triphosphate(4-) + Water → 2,5-Diamino-6-(5-triphosphoryl-3,4-trihydroxy-2-oxopentyl)- amino-4-oxopyrimidine  (cytosol)
   Genes: BATR131_RS10400 or BATR131_RS01870 or (WP_003329142.1 or BATR131_RS19145 or BATR131_RS05125 or WP_003328458.1)

Genes: BATR131_RS05745, WP_010788572.1, 723888.3.4174.peg, 723888.3.4175_21.peg, 723888.3.4176_22.peg, WP_034718108.1, WP_003327819.1, BATR131_RS00095, BATR131_RS00390, WP_003327981.1, 723888.3.2066.peg, WP_003325705.1, BATR131_RS16955, 723888.3.2725_12.peg, 723888.3.3585_12.peg, 723888.3.3089_11_19.peg, 723888.3.4172_7.peg, BATR131_RS19705, WP_003328546.1, WP_004429779.1, 723888.3.4173.peg, WP_003328465.1, BATR131_RS19115, BATR131_RS14600, BATR131_RS08945, WP_003325408.1, BATR131_RS04395, WP_003327388.1, 723888.3.2190_1.peg, 723888.3.4171.peg, BATR131_RS03360, BATR131_RS09235, BATR131_RS10400, BATR131_RS01870, WP_003329142.1, BATR131_RS19145, BATR131_RS05125, WP_003328458.1